1262868.0 (lanl/friendlyNets): genome-scale metabolic model of Cryptobacterium sp. CAG:338
File 1262868.0.xml in the GitHub repository lanl/friendlyNets.

The model has 879 reactions, 881 metabolites and 472 genes. Metabolites by compartment: cytosol 812, extracellular space 69.
The model file names no subsystems; reactions are grouped by the subsystem or pathway that their identifiers have in BiGG, VMH, KEGG or MetaCyc, so a group may be only a fragment of its pathway.

Subsystems (reactions, genes):
- Reactions with no subsystem: 202, 145
- Transport: 76, 52
- Exchange and demand reactions: 72, 0
- Purine metabolism: 58, 32
- Pyrimidine metabolism: 36, 26
- Fatty acid biosynthesis: 24, 9
- Phenylalanine, tyrosine and tryptophan biosynthesis: 18, 17
- Glycine, serine and threonine metabolism: 17, 18
- Arginine and proline metabolism: 16, 10
- Porphyrin and chlorophyll metabolism: 16, 3
- Lysine biosynthesis: 14, 8
- Glycolysis / Gluconeogenesis: 14, 17
- Pantothenate and CoA biosynthesis: 13, 9
- Terpenoid backbone biosynthesis: 13, 5
- Cysteine and methionine metabolism: 12, 14
- Valine, leucine and isoleucine biosynthesis: 12, 9
- Nicotinate and nicotinamide metabolism: 12, 11
- Ubiquinone and other terpenoid-quinone biosynthesis: 12, 10
- Alanine, aspartate and glutamate metabolism: 11, 17
- Histidine metabolism: 10, 11
- Fatty Acid Degradation: 10, 9
- One carbon pool by folate: 10, 6
- Pentose phosphate pathway: 10, 7
- Folate biosynthesis: 9, 4
- Riboflavin metabolism: 9, 5
- Amino sugar and nucleotide sugar metabolism: 9, 8
- biotin biosynthesis I: 9, 3
- Thiamine metabolism: 8, 6
- Peptidoglycan biosynthesis: 7, 5
- Citrate cycle (TCA cycle): 7, 6
- Fatty acid elongation: 7, 5
- Valine, leucine and isoleucine degradation: 6, 6
- molybdenum cofactor biosynthesis: 6, 5
- Vitamin B6 metabolism: 5, 3
- Pentose and glucuronate interconversions: 4, 4
- Methane metabolism: 4, 3
- superpathway of chorismate metabolism: 4, 2
- Propanoate metabolism: 4, 7
- Glycerolipid metabolism: 4, 5
- Biotin metabolism: 4, 0
- Phenylalanine metabolism: 3, 7
- Glycerophospholipid metabolism: 3, 1
- Phosphonate and phosphinate metabolism: 3, 4
- Glyoxylate and dicarboxylate metabolism: 3, 3
- D-Alanine metabolism: 3, 3
- Fructose and mannose metabolism: 3, 3
- Nitrogen metabolism: 3, 1
- D-Glutamine and D-glutamate metabolism: 3, 3
- Pyruvate metabolism: 3, 3
- Sulfur metabolism: 3, 1
- beta-Alanine metabolism: 3, 3
- ubiquinol-8 biosynthesis (eukaryotic): 3, 0
- glycine biosynthesis II: 3, 0
- Benzoate degradation: 2, 2
- Taurine and hypotaurine metabolism: 2, 2
- Streptomycin biosynthesis: 2, 2
- Galactose metabolism: 2, 2
- Butanoate metabolism: 2, 2
- Glutathione metabolism: 2, 2
- ATP biosynthesis: 2, 8
- aerobic respiration I (cytochrome c): 2, 4
- Carbon fixation in photosynthetic organisms: 2, 2
- long-chain fatty acid activation: 2, 1
- L-methionine biosynthesis I: 2, 0
- (aminomethyl)phosphonate degradation: 1, 1
- L-carnitine degradation I: 1, 1
- poly(ribitol phosphate) wall teichoic acid biosynthesis I (B. subtilis): 1, 1
- L-lysine biosynthesis I: 1, 1
- Aminoacyl-tRNA biosynthesis: 1, 1
- rubber biosynthesis: 1, 1
- glycerol degradation V: 1, 1
- Starch and sucrose metabolism: 1, 1
- enterobacterial common antigen biosynthesis: 1, 1
- Carbon fixation pathways in prokaryotes: 1, 1
- Lipopolysaccharide biosynthesis: 1, 2
- 9-decynoate biosynthesis: 1, 2
- superpathway of fucose and rhamnose degradation: 1, 1
- thiamine diphosphate biosynthesis I (E. coli): 1, 1
- prenylated FMNH2 biosynthesis: 1, 1
- S-methyl-5'-thioadenosine degradation III: 1, 1
- methylerythritol phosphate pathway I: 1, 1
- Lysine degradation: 1, 0
- Tryptophan metabolism: 1, 0
- L-lysine degradation VII: 1, 0
- pyridoxal 5'-phosphate biosynthesis II: 1, 0
- L-histidine degradation V: 1, 0
- mixed acid fermentation: 1, 0
- L-cysteine degradation II: 1, 0

Biomass reaction biomass: 0.00719528 Siroheme + 0.00719528 Calomide + 0.00719528 Mn2+ + 0.0251172 Phosphatidylglycerol dioctadecanoyl + 0.00719528 Sulfate + 0.00309563 Stearoyllipoteichoic acid (n=24), linked, glucose substituted + 0.0251172 phosphatidylethanolamine dioctadecanoyl + 0.00719528 Putrescine + 0.0251172 Stearoylcardiolipin (B. subtilis) + 0.00719528 Spermidine + 0.00309563 tcam + 0.00719528 Ca2+ + 0.00719528 GSH + 0.00719528 Zn2+ + 0.00309563 Stearoyllipoteichoic acid (n=24), linked, D-alanine substituted + 0.00719528 Cl- + 0.00719528 5-Methyltetrahydrofolate + 0.00719528 Co2+ + 0.0116907 dGTP + 0.00719528 S-Adenosyl-L-methionine + 0.409331 Glycine + 0.176189 L-Phenylalanine + RNA transcription + Protein biosynthesis + 0.161028 L-Proline + 0.00719528 Tetrahydrofolate + 0.00719528 FAD + 0.0544956 L-Tryptophan + 0.0151845 TTP + 0.0424026 GTP + 0.00309563 glycerol teichoic acid (n=45), linked, unsubstituted + 0.11104 L-Tyrosine + 0.186842 L-Threonine + 0.00309563 Stearoyllipoteichoic acid (n=24), linked, unsubstituted + 0.267561 L-Alanine + 0.0261242 CTP + 0.261005 L-Glutamine + 41.2914 ATP + 0.00719528 NADP + 0.056954 L-Cysteine + 0.00719528 Fe2+ + 0.00719528 BIOT + 0.193398 L-Arginine + 0.00719528 Heme + 0.34746 L-Leucine + 0.00719528 UDP-N-acetylglucosamine + 0.00719528 CoA + 0.00719528 ACP + 0.00309563 Stearoyllipoteichoic acid (n=24), linked, N-acetyl-D-glucosamine + 0.148326 L-Aspartate + 0.00719528 TPP + 0.00309563 glycerol teichoic acid (n=45), linked, D-ala substituted + 0.00719528 Mg + 0.00309563 Bactoprenyl diphosphate + 0.00719528 NAD + DNA replication + 0.261005 L-Glutamate + 0.00309563 Peptidoglycan polymer (n subunits) + 0.0151845 dATP + 0.00719528 FMN + 0.00719528 K+ + 0.216753 L-Serine + 0.00719528 Menaquinone 8 + 0.307716 L-Valine + 0.148326 L-Asparagine + 41.257 H+ + 0.0819482 L-Histidine + 0.113498 L-Methionine + 0.0116907 dCTP + 0.00719528 Riboflavin + 0.270429 L-Isoleucine + 0.0282247 UTP + 0.00719528 fe3 + 0.323695 L-Lysine + 0.00719528 10-Formyltetrahydrofolate + 0.00309563 glycerol teichoic acid (n=45), linked, glucose substituted + 0.00719528 Ubiquinone-8 + 0.00719528 Cu2+ + 0.00719528 Pyridoxal phosphate + 0.00719528 2-Demethylmenaquinone 8 => 0.00719528 Cobinamide + 0.00719528 Dimethylbenzimidazole + Biomass + 41.2498 Phosphate + 0.00719528 apo-ACP + 41.257 ADP + 0.0123825 Peptidoglycan polymer (n-1 subunits) + 45.354 H2O + 0.184897 PPi